One subsystem of Path2Models BMID000000140767, a genome-scale metabolic model of Methylobacterium radiotolerans (strain ATCC 27329 / DSM 1819 / JCM 2831): 28 reactions and 40 genes.
The model assigns no subsystems; reactions are grouped by the KEGG pathway of their KEGG reaction, so a group may be only a fragment of its pathway. Arrows are two-way because the pipeline did not curate directions.

reaction | equation | compartment | EC | gene rule | PMID
CDP-diacylglycerol:L-serine 3-phosphatidyltransferase | H(+) + CMP + 3-sn-phosphatidyl-L-serine ⇌ a CDP-diacylglycerol + L-serine | intracellular | 2.7.8.8 | MRAD2831_RS37120 or MetaCyc_GJB5_1036_MONOMER | -
CTP:phosphatidate cytidyltransferase | H(+) + diphosphate(3-) + a CDP-diacylglycerol ⇌ H(+) + a 1,2-diacylglycerol-3-phosphate + CTP(3-) | intracellular | 2.7.7.41 | MRAD2831_RS49070 or MetaCyc_GJB5_3483_MONOMER | -
acyl-CoA:1-acyl-sn-glycerol-3-phosphate 2-O-acyltransferase | a 1,2-diacylglycerol-3-phosphate + CoA ⇌ 1-acyl-sn-glycerol 3-phosphate + acyl-CoA | intracellular | 2.3.1.51 | MRAD2831_RS35195 or MRAD2831_RS44100 or MRAD2831_RS50565 | -
acyl-CoA:sn-glycerol-3-phosphate 1-O-acyltransferase | CoA + 1-acyl-sn-glycerol 3-phosphate ⇌ acyl-CoA + sn-glycerol 3-phosphate(2-) | intracellular | 2.3.1.15 | plsY or plsX | -
sn-Glycero-3-phosphoethanolamine glycerophosphohydrolase | H2O + sn-glycero-3-phosphoethanolamine zwitterion ⇌ H(+) + ethanolamine + sn-glycerol 3-phosphate(2-) | intracellular | 3.1.4.2, 3.1.4.46 | MRAD2831_RS57310 | -
ethanolamine ammonia-lyase (acetaldehyde-forming) | NH4(+) + acetaldehyde ⇌ ethanolamine | intracellular | 4.3.1.7 | eutC or MRAD2831_RS48420 or MetaCyc_GJB5_3352_MONOMER or MetaCyc_GJB5_3351_MONOMER | -
L-1-phosphatidylethanolamine:L-serine phosphatidyltransferase | ethanolamine + 3-sn-phosphatidyl-L-serine ⇌ sn-glycero-3-phosphoethanolamine zwitterion + L-serine | intracellular | 2.7.8.29 | asd or MRAD2831_RS37115 | -
1-Acyl-sn-glycero-3-phosphoethanolamine aldehydohydrolase | H2O + 1-acyl-sn-glycero-3-phosphoethanolamine ⇌ H(+) + sn-glycero-3-phosphoethanolamine zwitterion + fatty acid anion | intracellular | 3.1.1.5 | MRAD2831_RS37545 | -
L-2-Lysophosphatidylethanolamine aldehydohydrolase | H2O + 2-acyl-sn-glycero-3-phosphoethanolamine ⇌ sn-glycero-3-phosphoethanolamine zwitterion + fatty acid anion | intracellular | 3.1.1.5 | MRAD2831_RS37545 | -
R02744 | H2O + 2-acylglycerophosphocholine ⇌ H(+) + L-alpha-glycerophosphocholine + fatty acid anion | intracellular | 3.1.1.5 | MRAD2831_RS37545 | -
1-Acyl-sn-glycero-3-phosphocholine acylhydrolase | H2O + 1-acylglycerophosphocholine ⇌ L-alpha-glycerophosphocholine + fatty acid anion | intracellular | 3.1.1.4, 3.1.1.5 | MRAD2831_RS37545 | -
sn-Glycero-3-phosphocholine glycerophosphohydrolase | H2O + L-alpha-glycerophosphocholine ⇌ H(+) + sn-glycerol 3-phosphate(2-) + choline | intracellular | 3.1.4.2, 3.1.4.46 | MRAD2831_RS57310 | -
sn-Glycerol-3-phosphate:NAD+ 2-oxidoreductase | H(+) + NADH(2-) + glycerone phosphate ⇌ sn-glycerol 3-phosphate(2-) + NAD(+) | intracellular | 1.1.1.261, 1.1.1.8, 1.1.1.94 | MRAD2831_RS40630 or MetaCyc_GJB5_2201_MONOMER or MetaCyc_GJB5_3307_MONOMER | -
sn-Glycerol-3-phosphate:NADP+ 2-oxidoreductase | H(+) + NADPH + glycerone phosphate ⇌ NADP(+) + sn-glycerol 3-phosphate(2-) | intracellular | 1.1.1.261, 1.1.1.94 | MRAD2831_RS40630 or MetaCyc_GJB5_2201_MONOMER or MetaCyc_GJB5_3307_MONOMER or MetaCyc_GJB5_1765_MONOMER | -
sn-Glycerol-3-phosphate:(acceptor) 2-oxidoreductase | H(+) + sn-glycerol 3-phosphate(2-) + FAD ⇌ H(+) + FADH2 + glycerone phosphate | intracellular | 1.1.5.3, 1.1.99.5 | glpD or glpD | -
CDP-diacylglycerol:sn-glycerol-3-phosphate 3-phosphatidyltransferase | H(+) + CMP + 3-(3-sn-phosphatidyl)-sn-glycerol 1-phosphate ⇌ a CDP-diacylglycerol + sn-glycerol 3-phosphate(2-) | intracellular | 2.7.8.5 | pgsA or MetaCyc_GJB5_5467_MONOMER | -
CDP-diacylglycerol phosphatidylhydrolase | H2O + a CDP-diacylglycerol ⇌ 2 H(+) + a 1,2-diacylglycerol-3-phosphate + CMP | intracellular | 3.6.1.26 | MRAD2831_RS56230 or MRAD2831_RS61575 or MetaCyc_GJB5_6069_MONOMER or MetaCyc_GJB5_4433_MONOMER or MetaCyc_GJB5_4957_MONOMER | -
ATP:1,2-diacylglycerol 3-phosphotransferase | H(+) + a 1,2-diacylglycerol-3-phosphate + ADP ⇌ ATP + 1,2-diacyl-sn-glycerol | intracellular | 2.7.1.107 | MRAD2831_RS35130 or MetaCyc_GJB5_632_MONOMER | -
1,2-diacyl-sn-glycerol 3-phosphate phosphohydrolase | 1,2-diacyl-sn-glycerol + phosphate ⇌ a 1,2-diacylglycerol-3-phosphate + H2O | intracellular | 3.1.3.4, 3.1.3.81 | MRAD2831_RS35130 | -
CTP:1,2-diacyl-sn-glycerol 3-phosphotransferase | H(+) + a 1,2-diacylglycerol-3-phosphate + CDP ⇌ 1,2-diacyl-sn-glycerol + CTP(3-) | intracellular | 2.7.1.174 | MRAD2831_RS35130 | -
CDP-diacylglycerol:phosphatidylglycerol 3-phosphatidyltransferase | H(+) + CMP + a cardiolipin ⇌ a CDP-diacylglycerol + sn-glycerol 3-phosphate(2-) | intracellular | 2.7.8.-, 2.7.8.5 | MRAD2831_RS35635 | -
R07390 | alditol + a cardiolipin ⇌ 2 sn-glycerol 3-phosphate(2-) | intracellular | 2.7.8.- | MRAD2831_RS35635 | -
Phosphatidylglycerophosphate phosphohydrolase | H2O + 3-(3-sn-phosphatidyl)-sn-glycerol 1-phosphate ⇌ sn-glycerol 3-phosphate(2-) + phosphate | intracellular | 3.1.3.27 | - | -
Phsophatidyl-L-serine carboxy-lyase | H(+) + 3-sn-phosphatidyl-L-serine ⇌ CO(2) + sn-glycero-3-phosphoethanolamine zwitterion | intracellular | 4.1.1.65 | asd or MRAD2831_RS37115 or MetaCyc_GJB5_344_MONOMER or MetaCyc_GJB5_1035_MONOMER | -
2-Acyl-sn-glycero-3-phosphoethanolamine O-acyltransferase | 2-acyl-sn-glycero-3-phosphoethanolamine + acyl-[acyl-carrier protein] ⇌ sn-glycero-3-phosphoethanolamine zwitterion + holo-[acyl-carrier protein] | intracellular | 2.3.1.40 | MRAD2831_RS36520 | -
S-Adenosyl-L-methionine:phosphatidylethanolamine N-methyltransferase | H(+) + S-adenosyl-L-homocysteine + phosphatidyl-N-methylethanolamine ⇌ S-adenosyl-L-methionine + sn-glycero-3-phosphoethanolamine zwitterion | intracellular | 2.1.1.17 | MRAD2831_RS33710 or MRAD2831_RS51430 or MetaCyc_GJB5_3966_MONOMER or MetaCyc_GJB5_347_MONOMER or MetaCyc_GJB5_5122_MONOMER | -
S-Adenosyl-L-methionine:phosphatidyl-N-dimethylethanolamine N-methyltransferase | H(+) + a 1,2-diacyl-sn-glycero-3-phosphocholine + S-adenosyl-L-homocysteine ⇌ S-adenosyl-L-methionine + phosphatidyl-N,N-dimethylethanolamine | intracellular | 2.1.1.16, 2.1.1.71 | MRAD2831_RS33710 or MRAD2831_RS51430 or MetaCyc_GJB5_3966_MONOMER | -
S-Adenosyl-L-methionine:phosphatidyl-N-methylethanolamine N-methyltransferase | H(+) + S-adenosyl-L-homocysteine + phosphatidyl-N,N-dimethylethanolamine ⇌ S-adenosyl-L-methionine + phosphatidyl-N-methylethanolamine | intracellular | 2.1.1.16, 2.1.1.71 | MRAD2831_RS33710 or MRAD2831_RS51430 or MetaCyc_GJB5_3966_MONOMER | -

Genes: MRAD2831_RS37120, MetaCyc_GJB5_1036_MONOMER, MRAD2831_RS35195, MRAD2831_RS44100, MRAD2831_RS50565, plsY, plsX, MRAD2831_RS35130, MetaCyc_GJB5_632_MONOMER, MRAD2831_RS57310, MRAD2831_RS40630, MetaCyc_GJB5_2201_MONOMER, MetaCyc_GJB5_3307_MONOMER, MetaCyc_GJB5_1765_MONOMER, glpD, eutC, MRAD2831_RS48420, MetaCyc_GJB5_3352_MONOMER, MetaCyc_GJB5_3351_MONOMER, MRAD2831_RS37545, MRAD2831_RS49070, MetaCyc_GJB5_3483_MONOMER, asd, MRAD2831_RS37115, MetaCyc_GJB5_344_MONOMER, MetaCyc_GJB5_1035_MONOMER, MRAD2831_RS33710, MRAD2831_RS51430, MetaCyc_GJB5_3966_MONOMER, MRAD2831_RS36520, MetaCyc_GJB5_347_MONOMER, MetaCyc_GJB5_5122_MONOMER, MRAD2831_RS56230, MRAD2831_RS61575, MetaCyc_GJB5_6069_MONOMER, MetaCyc_GJB5_4433_MONOMER, MetaCyc_GJB5_4957_MONOMER, pgsA, MetaCyc_GJB5_5467_MONOMER, MRAD2831_RS35635

Subsystem: Glycerophospholipid metabolism